# Carbon metabolism - Rhodococcus sp. AH-ZY2
KEGG pathway rhoy01200
Organism: Rhodococcus sp. AH-ZY2 (Prokaryotes > Bacteria > Actinomycetota > Rhodococcus)
Genes are placed on KEGG's reference pathway by orthology. The organism may not use every step.
Class: Pathway map

Carbon metabolism is the most basic aspect of life. This map presents an overall view of central carbon metabolism, where the number of carbons is shown for each compound denoted by a circle, excluding a cofactor (CoA, CoM, THF, or THMPT) that is replaced by an asterisk. The map contains carbon utilization pathways of glycolysis (map00010), pentose phosphate pathway (map00030), and citrate cycle (map00020), and six known carbon fixation pathways (map00710 and map00720) as well as some pathways of methane metabolism (map00680). The six carbon fixation pathways are: (1) reductive pentose phosphate cycle (Calvin cycle) in plants and cyanobacteria that perform oxygenic photosynthesis, (2) reductive citrate cycle in photosynthetic green sulfur bacteria and some chemolithoautotrophs, (3) 3-hydroxypropionate bi-cycle in photosynthetic green nonsulfur bacteria, two variants of 4-hydroxybutyrate pathways in Crenarchaeota called (4) hydroxypropionate-hydroxybutyrate cycle and (5) dicarboxylate-hydroxybutyrate cycle, and (6) reductive acetyl-CoA pathway in methanogenic bacteria.

Glycolysis (Embden-Meyerhof pathway), glucose => pyruvate (module M00001, complete in this genome):
1) alpha-D-Glucose => alpha-D-Glucose 6-phosphate. ATP + alpha-D-Glucose <=> ADP + alpha-D-Glucose 6-phosphate (R01786, EC 2.7.1.2). Catalysed by glucokinase: QNA09_13165, QNA09_19855, QNA09_22505. Alternatively: Polyphosphate + alpha-D-Glucose <=> Polyphosphate + alpha-D-Glucose 6-phosphate (R02189, EC 2.7.1.63). Catalysed by polyphosphate glucokinase: QNA09_09765.
2) alpha-D-Glucose 6-phosphate <=> D-Fructose 6-phosphate (R13199, EC 5.3.1.9). Catalysed by glucose-6-phosphate isomerase: pgi (QNA09_04450).
3) D-Fructose 6-phosphate => D-Fructose 1,6-bisphosphate. ATP + D-Fructose 6-phosphate <=> ADP + D-Fructose 1,6-bisphosphate (R00756, EC 2.7.1.11). Catalysed by 6-phosphofructokinase 2: QNA09_10715; ATP-dependent phosphofructokinase / diphosphate-dependent phosphofructokinase: QNA09_14050.
4) D-Fructose 1,6-bisphosphate <=> Glycerone phosphate + D-Glyceraldehyde 3-phosphate (R01068, EC 4.1.2.13). Catalysed by fructose-bisphosphate aldolase, class II: fbaA (QNA09_18140).
5) Glycerone phosphate <=> D-Glyceraldehyde 3-phosphate. D-Glyceraldehyde 3-phosphate <=> Glycerone phosphate (R01015, EC 5.3.1.1). Catalysed by triosephosphate isomerase (TIM): tpiA (QNA09_10785).
6) D-Glyceraldehyde 3-phosphate <=> 3-Phospho-D-glyceroyl phosphate. D-Glyceraldehyde 3-phosphate + Orthophosphate + NAD+ <=> 3-Phospho-D-glyceroyl phosphate + NADH + H+ (R01061, EC 1.2.1.12, 1.2.1.59). Catalysed by glyceraldehyde 3-phosphate dehydrogenase (phosphorylating): gap (QNA09_10775); glyceraldehyde-3-phosphate dehydrogenase (NAD(P)+) (phosphorylating): QNA09_24695. Alternatively: D-Glyceraldehyde 3-phosphate + Orthophosphate + NADP+ <=> 3-Phospho-D-glyceroyl phosphate + NADPH + H+ (R01063, EC 1.2.1.59). Catalysed by glyceraldehyde-3-phosphate dehydrogenase (NAD(P)+) (phosphorylating): QNA09_24695.
7) 3-Phospho-D-glyceroyl phosphate <=> 3-Phospho-D-glycerate. ATP + 3-Phospho-D-glycerate <=> ADP + 3-Phospho-D-glyceroyl phosphate (R01512, EC 2.7.2.3). Catalysed by phosphoglycerate kinase: QNA09_10780.
8) 3-Phospho-D-glycerate <=> 2-Phospho-D-glycerate. 2-Phospho-D-glycerate <=> 3-Phospho-D-glycerate (R01518, EC 5.4.2.11). Catalysed by 2,3-bisphosphoglycerate-dependent phosphoglycerate mutase: QNA09_17000.
9) 2-Phospho-D-glycerate <=> Phosphoenolpyruvate. 2-Phospho-D-glycerate <=> Phosphoenolpyruvate + H2O (R00658, EC 4.2.1.11). Catalysed by enolase 1/2/3: eno (QNA09_05205).
10) Phosphoenolpyruvate => Pyruvate. ATP + Pyruvate <=> ADP + Phosphoenolpyruvate (R00200, EC 2.7.1.40). Catalysed by pyruvate kinase: QNA09_11975, pyk (QNA09_12485).

Pentose phosphate pathway (Pentose phosphate cycle) (module M00004, complete in this genome):
1) beta-D-Glucose 6-phosphate => D-Glucono-1,5-lactone 6-phosphate. beta-D-Glucose 6-phosphate + NADP+ <=> D-Glucono-1,5-lactone 6-phosphate + NADPH + H+ (R02736, EC 1.1.1.363, 1.1.1.49). Catalysed by glucose-6-phosphate 1-dehydrogenase: zwf (QNA09_10830), zwf (QNA09_22480). Alternatively: beta-D-Glucose 6-phosphate + NAD+ <=> D-Glucono-1,5-lactone 6-phosphate + NADH + H+ (R10907, EC 1.1.1.363). Catalysed by glucose-6-phosphate 1-dehydrogenase: zwf.
2) D-Glucono-1,5-lactone 6-phosphate => 6-Phospho-D-gluconate. D-Glucono-1,5-lactone 6-phosphate + H2O <=> 6-Phospho-D-gluconate (R02035, EC 3.1.1.31). Catalysed by 6-phosphogluconolactonase: pgl (QNA09_10820).
3) 6-Phospho-D-gluconate => D-Ribulose 5-phosphate. 6-Phospho-D-gluconate + NADP+ <=> D-Ribulose 5-phosphate + CO2 + NADPH + H+ (R01528, EC 1.1.1.44). Catalysed by 6-phosphogluconate dehydrogenase: gndA (QNA09_11625), gnd (QNA09_24715). Alternatively: 6-Phospho-D-gluconate + NAD+ <=> D-Ribulose 5-phosphate + CO2 + NADH + H+ (R10221, EC 1.1.1.343). Catalysed by 6-phosphogluconate dehydrogenase: gndA, gnd.
4) D-Ribulose 5-phosphate <=> D-Xylulose 5-phosphate (R01529, EC 5.1.3.1). Catalysed by ribulose-phosphate 3-epimerase: rpe (QNA09_04280), rpe (QNA09_10725).
5) From the product of step 3: D-Ribulose 5-phosphate <=> D-Ribose 5-phosphate. D-Ribose 5-phosphate <=> D-Ribulose 5-phosphate (R01056, EC 5.3.1.6). Catalysed by ribose 5-phosphate isomerase B: QNA09_08390.
6) D-Ribose 5-phosphate + D-Xylulose 5-phosphate <=> Sedoheptulose 7-phosphate + D-Glyceraldehyde 3-phosphate. Sedoheptulose 7-phosphate + D-Glyceraldehyde 3-phosphate <=> D-Ribose 5-phosphate + D-Xylulose 5-phosphate (R01641, EC 2.2.1.1). Catalysed by transketolase: tkt (QNA09_10840).
7) Sedoheptulose 7-phosphate + D-Glyceraldehyde 3-phosphate <=> D-Erythrose 4-phosphate + D-Fructose 6-phosphate (R08575, EC 2.2.1.2). Catalysed by transaldolase: tal (QNA09_10835).
8) D-Erythrose 4-phosphate + D-Xylulose 5-phosphate <=> D-Fructose 6-phosphate + D-Glyceraldehyde 3-phosphate. D-Fructose 6-phosphate + D-Glyceraldehyde 3-phosphate <=> D-Erythrose 4-phosphate + D-Xylulose 5-phosphate (R01067, EC 2.2.1.1). Catalysed by transketolase: tkt.
9) D-Fructose 6-phosphate <=> alpha-D-Glucose 6-phosphate. Reaction R13199 (pgi), as in step 2 of module M00001.
10) alpha-D-Glucose 6-phosphate <=> beta-D-Glucose 6-phosphate (R02739, EC 5.3.1.9). Catalysed by glucose-6-phosphate isomerase: pgi.

Citrate cycle (TCA cycle, Krebs cycle) (module M00009, complete in this genome):
1) Acetyl-CoA + Oxaloacetate <=> Citrate. Citrate + CoA <=> Acetyl-CoA + H2O + Oxaloacetate (R00351, EC 2.3.3.1). Catalysed by citrate synthase: QNA09_03940, QNA09_03970.
2) Citrate => Isocitrate. Citrate <=> cis-Aconitate + H2O (R01325, EC 4.2.1.3). Catalysed by aconitate hydratase A / 2-methylisocitrate dehydratase: acnA (QNA09_10950). Then: Isocitrate <=> cis-Aconitate + H2O (R01900, EC 4.2.1.3). Catalysed by aconitate hydratase A / 2-methylisocitrate dehydratase: acnA. Alternatively: Citrate <=> Isocitrate (R01324, EC 4.2.1.3). Catalysed by aconitate hydratase A / 2-methylisocitrate dehydratase: acnA.
3) Isocitrate => 2-Oxoglutarate. Isocitrate + NADP+ <=> Oxalosuccinate + NADPH + H+ (R01899, EC 1.1.1.42). Catalysed by isocitrate dehydrogenase: QNA09_15300. Then: Oxalosuccinate <=> 2-Oxoglutarate + CO2 (R00268, EC 1.1.1.42). Catalysed by isocitrate dehydrogenase: QNA09_15300. Alternatively: Isocitrate + NADP+ <=> 2-Oxoglutarate + CO2 + NADPH + H+ (R00267, EC 1.1.1.42). Catalysed by isocitrate dehydrogenase: QNA09_15300.
4) 2-Oxoglutarate + Enzyme N6-(lipoyl)lysine => [Dihydrolipoyllysine-residue succinyltransferase] S-succinyldihydrolipoyllysine. 2-Oxoglutarate + Thiamin diphosphate <=> 3-Carboxy-1-hydroxypropyl-ThPP + CO2 (R00621, EC 1.2.4.2). Catalysed by multifunctional 2-oxoglutarate metabolism enzyme: QNA09_06285. Then: 3-Carboxy-1-hydroxypropyl-ThPP + Enzyme N6-(lipoyl)lysine <=> [Dihydrolipoyllysine-residue succinyltransferase] S-succinyldihydrolipoyllysine + Thiamin diphosphate (R03316, EC 1.2.4.2). Catalysed by multifunctional 2-oxoglutarate metabolism enzyme: QNA09_06285. Alternatively: 2-Oxoglutarate + Enzyme N6-(lipoyl)lysine <=> [Dihydrolipoyllysine-residue succinyltransferase] S-succinyldihydrolipoyllysine + CO2 (R01700, EC 1.2.4.2). Catalysed by multifunctional 2-oxoglutarate metabolism enzyme: QNA09_06285.
5) [Dihydrolipoyllysine-residue succinyltransferase] S-succinyldihydrolipoyllysine => Succinyl-CoA + Enzyme N6-(dihydrolipoyl)lysine. Succinyl-CoA + Enzyme N6-(dihydrolipoyl)lysine <=> CoA + [Dihydrolipoyllysine-residue succinyltransferase] S-succinyldihydrolipoyllysine (R02570, EC 2.3.1.61). Catalysed by 2-oxoglutarate dehydrogenase E2 component (dihydrolipoamide succinyltransferase): QNA09_26515; multifunctional 2-oxoglutarate metabolism enzyme: QNA09_06285.
6) Enzyme N6-(dihydrolipoyl)lysine => Enzyme N6-(lipoyl)lysine. Enzyme N6-(dihydrolipoyl)lysine + NAD+ <=> Enzyme N6-(lipoyl)lysine + NADH + H+ (R07618, EC 1.8.1.4). Catalysed by dihydrolipoyl dehydrogenase: lpdA (QNA09_17485), lpdA (QNA09_19490).
Alternative to steps 4-5: 2-Oxoglutarate <=> Succinyl-CoA. 2 Reduced ferredoxin + Succinyl-CoA + CO2 + 2 H+ <=> 2 Oxidized ferredoxin + 2-Oxoglutarate + CoA (R01197, EC 1.2.7.11, 1.2.7.3). Catalysed by 2-oxoglutarate/2-oxoacid ferredoxin oxidoreductase subunit alpha: QNA09_21785, QNA09_24770; 2-oxoglutarate/2-oxoacid ferredoxin oxidoreductase subunit beta: QNA09_21780, QNA09_24775.
7) Succinyl-CoA <=> Succinate. ATP + Succinate + CoA <=> ADP + Orthophosphate + Succinyl-CoA (R00405, EC 6.2.1.5). Catalysed by succinyl-CoA synthetase alpha subunit: sucD (QNA09_04485); succinyl-CoA synthetase beta subunit: sucC (QNA09_04480). Alternatively: Succinyl-CoA + Acetate <=> Acetyl-CoA + Succinate (R10343, EC 2.8.3.18). Catalysed by succinyl-CoA:acetate CoA-transferase: QNA09_08690.
8) Succinate <=> Fumarate. Quinone + Succinate <=> Hydroquinone + Fumarate (R02164, EC 1.3.5.1). Catalysed by succinate dehydrogenase flavoprotein subunit: QNA09_12745, sdhA (QNA09_15260); succinate dehydrogenase iron-sulfur subunit: QNA09_12740, QNA09_15265; succinate dehydrogenase cytochrome b subunit: sdhC (QNA09_15250); succinate dehydrogenase membrane anchor subunit: QNA09_15255.
9) Fumarate <=> (S)-Malate. (S)-Malate <=> Fumarate + H2O (R01082, EC 4.2.1.2). Catalysed by fumarate hydratase, class I: QNA09_05870; fumarate hydratase, class II: QNA09_05440.
10) (S)-Malate => Oxaloacetate. (S)-Malate + Quinone <=> Oxaloacetate + Hydroquinone (R00361, EC 1.1.5.4). Catalysed by malate dehydrogenase (quinone): mqo (QNA09_09120).

Entner-Doudoroff pathway, glucose-6P => glyceraldehyde-3P + pyruvate (module M00008, complete in this genome):
1) beta-D-Glucose 6-phosphate => D-Glucono-1,5-lactone 6-phosphate. Reaction R02736 (zwf), as in step 1 of module M00004.
2) D-Glucono-1,5-lactone 6-phosphate => 6-Phospho-D-gluconate. Reaction R02035 (pgl), as in step 2 of module M00004.
3) 6-Phospho-D-gluconate => 2-Dehydro-3-deoxy-6-phospho-D-gluconate. 6-Phospho-D-gluconate <=> 2-Dehydro-3-deoxy-6-phospho-D-gluconate + H2O (R02036, EC 4.2.1.12). Catalysed by phosphogluconate dehydratase: edd (QNA09_22485).
4) 2-Dehydro-3-deoxy-6-phospho-D-gluconate <=> D-Glyceraldehyde 3-phosphate + Pyruvate (R05605, EC 4.1.2.14). Catalysed by 2-dehydro-3-deoxyphosphogluconate aldolase / (4S)-4-hydroxy-2-oxoglutarate aldolase: eda (QNA09_22490).

Glycine cleavage system (module M00621, complete in this genome):
1) Glycine + Lipoylprotein <=> [Protein]-S8-aminomethyldihydrolipoyllysine + CO2 (R03425, EC 1.4.4.2). Catalysed by glycine cleavage system P protein (glycine dehydrogenase): gcvP (QNA09_11690).
2) [Protein]-S8-aminomethyldihydrolipoyllysine + Tetrahydrofolate <=> Dihydrolipoylprotein + 5,10-Methylenetetrahydrofolate + Ammonia (R04125, EC 2.1.2.10). Catalysed by glycine cleavage system T protein (aminomethyltransferase): gcvT (QNA09_13315).
3) Dihydrolipoylprotein => Lipoylprotein. Dihydrolipoylprotein + NAD+ <=> Lipoylprotein + NADH + H+ (R03815, EC 1.8.1.4). Catalysed by dihydrolipoyl dehydrogenase: lpdA.
4) From the substrate of step 2: Glycine + Tetrahydrofolate => Ammonia + 5,10-Methylenetetrahydrofolate. Glycine + Tetrahydrofolate + NAD+ <=> 5,10-Methylenetetrahydrofolate + Ammonia + CO2 + NADH + H+ (R01221, EC 1.4.1.27). Catalysed by glycine cleavage system P protein (glycine dehydrogenase): gcvP; dihydrolipoyl dehydrogenase: lpdA; glycine cleavage system T protein (aminomethyltransferase): gcvT; glycine cleavage system H protein: gcvH (QNA09_11715).

Serine biosynthesis, glycerate-3P => serine (module M00020, complete in this genome):
1) 3-Phospho-D-glycerate => 3-Phosphonooxypyruvate. 3-Phospho-D-glycerate + NAD+ <=> 3-Phosphonooxypyruvate + NADH + H+ (R01513, EC 1.1.1.95). Catalysed by D-3-phosphoglycerate dehydrogenase / 2-oxoglutarate reductase: serA (QNA09_13990).
2) 3-Phosphonooxypyruvate => O-Phospho-L-serine. O-Phospho-L-serine + 2-Oxoglutarate <=> 3-Phosphonooxypyruvate + L-Glutamate (R04173, EC 2.6.1.52). Catalysed by phosphoserine aminotransferase: serC (QNA09_03935).
3) O-Phospho-L-serine => L-Serine. O-Phospho-L-serine + H2O <=> L-Serine + Orthophosphate (R00582, EC 3.1.3.3). Catalysed by phosphoserine phosphatase: serB (QNA09_14210).

Propanoyl-CoA metabolism, propanoyl-CoA => succinyl-CoA (module M00741, complete in this genome):
1) Propanoyl-CoA => (S)-Methylmalonyl-CoA. ATP + Propanoyl-CoA + HCO3- <=> ADP + Orthophosphate + (S)-Methylmalonyl-CoA (R01859, EC 6.4.1.3). Catalysed by acetyl-CoA/propionyl-CoA/long-chain acyl-CoA carboxylase, biotin carboxylase, biotin carboxyl carrier protein: QNA09_14980; acetyl-CoA/propionyl-CoA carboxylase carboxyl transferase subunit: QNA09_13570; propionyl-CoA/long-chain acyl-CoA carboxylase carboxyl transferase subunit: QNA09_14935; acyl-CoA carboxylase epsilon subunit: QNA09_14940.
2) (S)-Methylmalonyl-CoA => (R)-Methylmalonyl-CoA. (R)-Methylmalonyl-CoA <=> (S)-Methylmalonyl-CoA (R02765, EC 5.1.99.1). Catalysed by methylmalonyl-CoA/ethylmalonyl-CoA epimerase: mce (QNA09_07800).
3) (R)-Methylmalonyl-CoA <=> Succinyl-CoA (R00833, EC 5.4.99.2). Catalysed by methylmalonyl-CoA mutase: mutA (QNA09_11035), scpA (QNA09_11040).

Pyruvate oxidation, pyruvate => acetyl-CoA (module M00307, complete in this genome):
1) Pyruvate + Thiamin diphosphate => 2-(alpha-Hydroxyethyl)thiamine diphosphate. Pyruvate + Thiamin diphosphate <=> 2-(alpha-Hydroxyethyl)thiamine diphosphate + CO2 (R00014, EC 1.2.4.1). Catalysed by pyruvate dehydrogenase E1 component subunit alpha: pdhA (QNA09_12450); pyruvate dehydrogenase E1 component subunit beta: QNA09_12445; pyruvate dehydrogenase E1 component: aceE (QNA09_13545), QNA09_26520.
2) 2-(alpha-Hydroxyethyl)thiamine diphosphate + Enzyme N6-(lipoyl)lysine <=> [Dihydrolipoyllysine-residue acetyltransferase] S-acetyldihydrolipoyllysine + Thiamin diphosphate (R03270, EC 1.2.4.1). Catalysed by pyruvate dehydrogenase E1 component subunit alpha: pdhA; pyruvate dehydrogenase E1 component subunit beta: QNA09_12445; pyruvate dehydrogenase E1 component: aceE, QNA09_26520.
3) [Dihydrolipoyllysine-residue acetyltransferase] S-acetyldihydrolipoyllysine => Acetyl-CoA + Enzyme N6-(dihydrolipoyl)lysine. Acetyl-CoA + Enzyme N6-(dihydrolipoyl)lysine <=> CoA + [Dihydrolipoyllysine-residue acetyltransferase] S-acetyldihydrolipoyllysine (R02569, EC 2.3.1.12). Catalysed by pyruvate dehydrogenase E2 component (dihydrolipoyllysine-residue acetyltransferase): QNA09_12440, sucB (QNA09_13325), QNA09_19495.
Alternative to steps 1-3: Pyruvate => Acetyl-CoA. Pyruvate + CoA + NAD+ <=> Acetyl-CoA + CO2 + NADH + H+ (R00209, EC 1.2.1.104). Catalysed by pyruvate dehydrogenase E1 component subunit alpha: pdhA; pyruvate dehydrogenase E1 component subunit beta: QNA09_12445; pyruvate dehydrogenase E1 component: aceE, QNA09_26520; dihydrolipoyl dehydrogenase: lpdA; pyruvate dehydrogenase E2 component (dihydrolipoyllysine-residue acetyltransferase): QNA09_12440, sucB, QNA09_19495. Alternatively: 2 Reduced ferredoxin + Acetyl-CoA + CO2 + 2 H+ <=> 2 Oxidized ferredoxin + Pyruvate + CoA (R01196, EC 1.2.7.1, 1.2.7.11). Catalysed by 2-oxoglutarate/2-oxoacid ferredoxin oxidoreductase subunit alpha: QNA09_21785, QNA09_24770; 2-oxoglutarate/2-oxoacid ferredoxin oxidoreductase subunit beta: QNA09_21780, QNA09_24775; pyruvate-ferredoxin/flavodoxin oxidoreductase: nifJ (QNA09_20825). Alternatively: Pyruvate + CoA + Oxidized flavodoxin <=> Acetyl-CoA + CO2 + Reduced flavodoxin (R10866, EC 1.2.8.1). Catalysed by pyruvate-ferredoxin/flavodoxin oxidoreductase: nifJ.
4) Enzyme N6-(dihydrolipoyl)lysine => Enzyme N6-(lipoyl)lysine. Reaction R07618 (lpdA), as in step 6 of module M00009.

Cysteine biosynthesis, serine => cysteine (module M00021, complete in this genome):
1) L-Serine => O-Acetyl-L-serine. L-Serine + Acetyl-CoA <=> O-Acetyl-L-serine + CoA (R00586, EC 2.3.1.30). Catalysed by serine O-acetyltransferase: cysE (QNA09_19880).
2) O-Acetyl-L-serine + Hydrogen sulfide => L-Cysteine. O-Acetyl-L-serine + Hydrogen sulfide <=> L-Cysteine + Acetate (R00897, EC 2.5.1.47). Catalysed by cysteine synthase: QNA09_16790, cysK (QNA09_19885).

Phosphate acetyltransferase-acetate kinase pathway, acetyl-CoA => acetate (module M00579, complete in this genome):
1) Acetyl-CoA <=> Acetyl phosphate. Acetyl-CoA + Orthophosphate <=> CoA + Acetyl phosphate (R00230, EC 2.3.1.8). Catalysed by phosphate acetyltransferase: pta (QNA09_17775).
2) Acetyl phosphate <=> Acetate. ATP + Acetate <=> ADP + Acetyl phosphate (R00315, EC 2.7.2.1). Catalysed by acetate kinase: QNA09_17770.

Reductive pentose phosphate cycle (Calvin cycle) (module M00165, partly present):
1) CO2 + D-Ribulose 1,5-bisphosphate => 3-Phospho-D-glycerate. Reaction R00024. No gene is listed for this step.
2) 3-Phospho-D-glycerate <=> 3-Phospho-D-glyceroyl phosphate. Reaction R01512 (QNA09_10780), as in step 7 of module M00001.
3) 3-Phospho-D-glyceroyl phosphate <=> D-Glyceraldehyde 3-phosphate. Reaction R01061 (gap, QNA09_24695), as in step 6 of module M00001. Alternatively: Reaction R01063 (QNA09_24695), as in step 6 of module M00001.
4) D-Glyceraldehyde 3-phosphate <=> Glycerone phosphate. Reaction R01015 (tpiA), as in step 5 of module M00001.
5) D-Glyceraldehyde 3-phosphate + Glycerone phosphate <=> D-Fructose 1,6-bisphosphate. Reaction R01068 (fbaA), as in step 4 of module M00001.
6) D-Fructose 1,6-bisphosphate => D-Fructose 6-phosphate. D-Fructose 1,6-bisphosphate + H2O <=> D-Fructose 6-phosphate + Orthophosphate (R00762, EC 3.1.3.11). Catalysed by fructose-1,6-bisphosphatase II: glpX (QNA09_05445).
7) D-Fructose 6-phosphate + D-Glyceraldehyde 3-phosphate <=> D-Erythrose 4-phosphate + D-Xylulose 5-phosphate. Reaction R01067 (tkt), as in step 8 of module M00004.
8) D-Erythrose 4-phosphate + Glycerone phosphate => Sedoheptulose 1,7-bisphosphate. Sedoheptulose 1,7-bisphosphate <=> Glycerone phosphate + D-Erythrose 4-phosphate (R01829, EC 4.1.2.13). Catalysed by fructose-bisphosphate aldolase, class II: fbaA.
9) From the product of step 7: D-Erythrose 4-phosphate + D-Fructose 6-phosphate <=> Sedoheptulose 7-phosphate + D-Glyceraldehyde 3-phosphate. Reaction R08575 (tal), as in step 7 of module M00004.
10) From the product of step 8: Sedoheptulose 1,7-bisphosphate => Sedoheptulose 7-phosphate. Reaction R01845. No gene is listed for this step.
11) Sedoheptulose 7-phosphate + D-Glyceraldehyde 3-phosphate <=> D-Ribose 5-phosphate + D-Xylulose 5-phosphate. Reaction R01641 (tkt), as in step 6 of module M00004.
12) D-Ribose 5-phosphate <=> D-Ribulose 5-phosphate. Reaction R01056 (QNA09_08390), as in step 5 of module M00004.
13) From the product of step 11: D-Xylulose 5-phosphate <=> D-Ribulose 5-phosphate. Reaction R01529 (rpe), as in step 4 of module M00004.
14) D-Ribulose 5-phosphate => D-Ribulose 1,5-bisphosphate. Reaction R01523. No gene is listed for this step.

Reductive citrate cycle (Arnon-Buchanan cycle) (module M00173, partly present):
1) Acetyl-CoA <=> Pyruvate. Reaction R01196 (QNA09_21785, QNA09_24770, QNA09_21780, QNA09_24775, nifJ), as in the alternative to steps 1-3 of module M00307. Alternatively: Reaction R10866 (nifJ), as in the alternative to steps 1-3 of module M00307.
2) Pyruvate => Phosphoenolpyruvate. ATP + Pyruvate + H2O <=> AMP + Phosphoenolpyruvate + Orthophosphate (R00199, EC 2.7.9.2). Catalysed by pyruvate, water dikinase: ppsA (QNA09_10720).
3) Phosphoenolpyruvate => Oxaloacetate. Orthophosphate + Oxaloacetate <=> H2O + Phosphoenolpyruvate + CO2 (R00345, EC 4.1.1.31). Catalysed by phosphoenolpyruvate carboxylase: ppc (QNA09_10795).
Alternative to steps 2-3: Pyruvate => Oxaloacetate. ATP + Pyruvate + HCO3- <=> ADP + Orthophosphate + Oxaloacetate (R00344, EC 6.4.1.1). Catalysed by pyruvate carboxylase: QNA09_08735.
4) Oxaloacetate <=> (S)-Malate. Reaction R00342. No gene is listed for this step.
5) (S)-Malate <=> Fumarate. Reaction R01082 (QNA09_05870, QNA09_05440), as in step 9 of module M00009.
6) Fumarate <=> Succinate. Reaction R02164 (QNA09_12745, sdhA, QNA09_12740, QNA09_15265, sdhC, QNA09_15255), as in step 8 of module M00009.
7) Succinate <=> Succinyl-CoA. Reaction R00405 (sucD, sucC), as in step 7 of module M00009.
8) Succinyl-CoA <=> 2-Oxoglutarate. Reaction R01197 (QNA09_21785, QNA09_24770, QNA09_21780, QNA09_24775), as in the alternative to steps 4-5 of module M00009.
9) 2-Oxoglutarate <=> Isocitrate. Reaction R00267 (QNA09_15300), as in step 3 of module M00009.
10) Isocitrate => cis-Aconitate. Reaction R01900 (acnA), as in step 2 of module M00009.
11) cis-Aconitate => Citrate. Reaction R01325 (acnA), as in step 2 of module M00009.
12) Citrate => (3S)-Citryl-CoA. Reaction R01322. No gene is listed for this step.
13) (3S)-Citryl-CoA => Oxaloacetate + Acetyl-CoA. Reaction R00354. No gene is listed for this step.

Glyoxylate cycle (module M00012, partly present):
1) Acetyl-CoA + Oxaloacetate <=> Citrate. Reaction R00351 (QNA09_03940, QNA09_03970), as in step 1 of module M00009.
2) Citrate => cis-Aconitate. Reaction R01325 (acnA), as in step 2 of module M00009.
3) cis-Aconitate => Isocitrate. Reaction R01900 (acnA), as in step 2 of module M00009.
4) Isocitrate => Glyoxylate. Isocitrate <=> Succinate + Glyoxylate (R00479, EC 4.1.3.1). Catalysed by isocitrate/methylisocitrate lyase: aceA (QNA09_17400).
5) Acetyl-CoA + Glyoxylate <=> (S)-Malate. (S)-Malate + CoA <=> Acetyl-CoA + H2O + Glyoxylate (R00472, EC 2.3.3.9). Catalysed by malate synthase: QNA09_11675.
6) (S)-Malate <=> Oxaloacetate. Reaction R00342. No gene is listed for this step.

Further reactions:
Acetyl-CoA => Malonyl-CoA. ATP + Acetyl-CoA + HCO3- <=> ADP + Orthophosphate + Malonyl-CoA (R00742, EC 6.4.1.2). Catalysed by acetyl-CoA carboxylase biotin carboxyl carrier protein: QNA09_14710; acetyl-CoA/propionyl-CoA/long-chain acyl-CoA carboxylase, biotin carboxylase, biotin carboxyl carrier protein: QNA09_14980; acetyl-CoA/propionyl-CoA carboxylase carboxyl transferase subunit: QNA09_13570.
3-Hydroxypropionyl-CoA => Propenoyl-CoA. 3-Hydroxypropionyl-CoA <=> Propenoyl-CoA + H2O (R03045, EC 4.2.1.17). Catalysed by 3-hydroxyacyl-CoA dehydrogenase / enoyl-CoA hydratase / 3-hydroxybutyryl-CoA epimerase: QNA09_26295, QNA09_28145, QNA09_29050.
2-Methylfumaryl-CoA <=> 3-Methylfumaryl-CoA (R09283, EC 5.4.1.3). Catalysed by 2-methylfumaryl-CoA isomerase: QNA09_22105, QNA09_22310.
Crotonoyl-CoA <=> (S)-3-Hydroxybutanoyl-CoA. (S)-3-Hydroxybutanoyl-CoA <=> Crotonoyl-CoA + H2O (R03026, EC 4.2.1.17). Catalysed by 3-hydroxyacyl-CoA dehydrogenase / enoyl-CoA hydratase / 3-hydroxybutyryl-CoA epimerase: QNA09_26295, QNA09_28145, QNA09_29050.
(S)-3-Hydroxybutanoyl-CoA <=> Acetoacetyl-CoA. (S)-3-Hydroxybutanoyl-CoA + NAD+ <=> Acetoacetyl-CoA + NADH + H+ (R01975, EC 1.1.1.35). Catalysed by 3-hydroxyacyl-CoA dehydrogenase / enoyl-CoA hydratase / 3-hydroxybutyryl-CoA epimerase: QNA09_26295, QNA09_28145, QNA09_29050.
Acetoacetyl-CoA <=> Acetyl-CoA. 2 Acetyl-CoA <=> CoA + Acetoacetyl-CoA (R00238, EC 2.3.1.9). Catalysed by acetyl-CoA C-acetyltransferase: QNA09_01705, QNA09_01880, QNA09_04895, QNA09_07265, QNA09_07805, QNA09_19760, QNA09_21200, QNA09_21350, QNA09_22065, QNA09_22110, QNA09_22275, QNA09_23140, QNA09_26290, QNA09_28045, QNA09_28130, QNA09_28150, QNA09_29045.
Acetoacetyl-CoA <=> (R)-3-Hydroxybutanoyl-CoA. (R)-3-Hydroxybutanoyl-CoA + NADP+ <=> Acetoacetyl-CoA + NADPH + H+ (R01977, EC 1.1.1.36). Catalysed by acetoacetyl-CoA reductase: QNA09_02885, QNA09_06685.
(2S)-Ethylmalonyl-CoA <=> (2R)-Ethylmalonyl-CoA (R09979, EC 5.1.99.1). Catalysed by methylmalonyl-CoA/ethylmalonyl-CoA epimerase: mce.
Hydrogen peroxide => Oxygen. 2 Hydrogen peroxide <=> Oxygen + 2 H2O (R00009, EC 1.11.1.6). Catalysed by catalase: QNA09_18000, QNA09_23315, QNA09_26750.
Glycine => L-Serine. 5,10-Methylenetetrahydrofolate + Glycine + H2O <=> Tetrahydrofolate + L-Serine (R00945, EC 2.1.2.1). Catalysed by glycine hydroxymethyltransferase: glyA (QNA09_05375).
(S)-Malate <=> Pyruvate. (S)-Malate + NAD+ <=> Pyruvate + CO2 + NADH + H+ (R00214, EC 1.1.1.38). Catalysed by malate dehydrogenase (oxaloacetate-decarboxylating): QNA09_06250.
Acetate => Acetyl-CoA. ATP + Acetate + CoA <=> AMP + Diphosphate + Acetyl-CoA (R00235, EC 6.2.1.1). Catalysed by acetyl-CoA synthetase: QNA09_02665, QNA09_09095, acsA (QNA09_12455), acs (QNA09_26900).
10-Formyltetrahydrofolate => 5,10-Methenyltetrahydrofolate. 5,10-Methenyltetrahydrofolate + H2O <=> 10-Formyltetrahydrofolate + H+ (R01655, EC 3.5.4.9). Catalysed by methylenetetrahydrofolate dehydrogenase (NADP+) / methenyltetrahydrofolate cyclohydrolase: QNA09_15320.
5,10-Methenyltetrahydrofolate => 5,10-Methylenetetrahydrofolate. 5,10-Methylenetetrahydrofolate + NADP+ <=> 5,10-Methenyltetrahydrofolate + NADPH (R01220, EC 1.5.1.5). Catalysed by methylenetetrahydrofolate dehydrogenase (NADP+) / methenyltetrahydrofolate cyclohydrolase: QNA09_15320.
5,10-Methylenetetrahydrofolate => 5-Methyltetrahydrofolate. 5-Methyltetrahydrofolate + NAD+ <=> 5,10-Methylenetetrahydrofolate + NADH + H+ (R07168, EC 1.5.1.54). Catalysed by methylenetetrahydrofolate reductase (NADH): metF (QNA09_13115).
Propanoyl-CoA => Propenoyl-CoA. Propanoyl-CoA + Oxygen <=> Propenoyl-CoA + Hydrogen peroxide (R12356, EC 1.3.3.6). Catalysed by acyl-CoA oxidase: QNA09_16850.
3-Oxopropanoate => Acetyl-CoA. 3-Oxopropanoate + CoA + NAD+ <=> Acetyl-CoA + CO2 + NADH + H+ (R00705, EC 1.2.1.18, 1.2.1.27). Catalysed by malonate-semialdehyde dehydrogenase (acetylating) / methylmalonate-semialdehyde dehydrogenase: QNA09_07525.
3-Oxopropanoate => Acetyl-CoA. 3-Oxopropanoate + CoA + NADP+ <=> Acetyl-CoA + CO2 + NADPH + H+ (R00706, EC 1.2.1.18). Catalysed by malonate-semialdehyde dehydrogenase (acetylating) / methylmalonate-semialdehyde dehydrogenase: QNA09_07525.
D-Ribose 5-phosphate <=> 5-Phospho-alpha-D-ribose 1-diphosphate. ATP + D-Ribose 5-phosphate <=> AMP + 5-Phospho-alpha-D-ribose 1-diphosphate (R01049, EC 2.7.6.1). Catalysed by ribose-phosphate pyrophosphokinase: QNA09_05010.
(Z)-But-2-ene-1,2,3-tricarboxylate <=> (2S,3R)-3-Hydroxybutane-1,2,3-tricarboxylate. (2S,3R)-3-Hydroxybutane-1,2,3-tricarboxylate <=> (Z)-But-2-ene-1,2,3-tricarboxylate + H2O (R04425, EC 4.2.1.99). Catalysed by aconitate hydratase A / 2-methylisocitrate dehydratase: acnA.
Butanoyl-CoA => Crotonoyl-CoA. Butanoyl-CoA + FAD <=> FADH2 + Crotonoyl-CoA (R01175, EC 1.3.3.6). Catalysed by acyl-CoA oxidase: QNA09_16850.
(S)-3-Hydroxybutanoyl-CoA <=> Acetoacetyl-CoA. (S)-3-Hydroxybutanoyl-CoA + NADP+ <=> Acetoacetyl-CoA + NADPH + H+ (R01976, EC 1.1.1.157). Catalysed by 3-hydroxybutyryl-CoA dehydrogenase: QNA09_17395, QNA09_20670, QNA09_20960.
2-Oxoglutarate => Succinyl-CoA. 2-Oxoglutarate + CoA + NAD+ <=> Succinyl-CoA + CO2 + NADH + H+ (R08549, EC 1.2.1.105). Catalysed by dihydrolipoyl dehydrogenase: lpdA; 2-oxoglutarate dehydrogenase E2 component (dihydrolipoamide succinyltransferase): QNA09_26515; multifunctional 2-oxoglutarate metabolism enzyme: QNA09_06285.
alpha-D-Glucose 6-phosphate <=> beta-D-Fructose 6-phosphate (R02740, EC 5.3.1.9). Catalysed by glucose-6-phosphate isomerase: pgi.
L-Serine => Ammonia + Pyruvate. L-Serine <=> Pyruvate + Ammonia (R00220, EC 4.3.1.19). Catalysed by threonine dehydratase: ilvA (QNA09_12910).
D-Gluconic acid => 6-Phospho-D-gluconate. ATP + D-Gluconic acid <=> ADP + 6-Phospho-D-gluconate (R01737, EC 2.7.1.12). Catalysed by gluconokinase: QNA09_14345.
Formaldehyde => Formate. 2 Formaldehyde + H2O <=> Formate + Methanol (R00614, EC 1.2.98.1). Catalysed by formaldehyde dismutase / methanol dehydrogenase: mdo (QNA09_16295).
Formaldehyde => Formate. S-(Hydroxymethyl)glutathione + NAD+ <=> S-Formylglutathione + NADH + H+ (R06983, EC 1.1.1.284). Catalysed by S-(hydroxymethyl)glutathione dehydrogenase / alcohol dehydrogenase: QNA09_13585.

Modules complete in this genome:
Serine biosynthesis, glycerate-3P => serine (M00020)
Cysteine biosynthesis, serine => cysteine (M00021)
Citrate cycle, first carbon oxidation, oxaloacetate => 2-oxoglutarate (M00010)
Citrate cycle, second carbon oxidation, 2-oxoglutarate => oxaloacetate (M00011)
Glycolysis, core module involving three-carbon compounds (M00002)
Pentose phosphate pathway (Pentose phosphate cycle) (M00004)
PRPP biosynthesis, ribose-5P => PRPP (M00005)
Pentose phosphate pathway, oxidative phase, glucose-6P => ribulose-5P (M00006)
Glycolysis (Embden-Meyerhof pathway), glucose => pyruvate (M00001)
Pentose phosphate pathway, non-oxidative phase, fructose-6P => ribose-5P (M00007)
Entner-Doudoroff pathway, glucose-6P => glyceraldehyde-3P + pyruvate (M00008)
Citrate cycle (TCA cycle, Krebs cycle) (M00009)
Propanoyl-CoA metabolism, propanoyl-CoA => succinyl-CoA (M00741)
Glycine cleavage system (M00621)
Phosphate acetyltransferase-acetate kinase pathway, acetyl-CoA => acetate (M00579)
Pyruvate oxidation, pyruvate => acetyl-CoA (M00307)
